A KEGG organism pathway
Organism: Peribacillus sp. R9-11 (Prokaryotes > Bacteria > Bacilli > Peribacillus) (part 1 of 3)
Derived from the reference map by orthology, which does not show that the pathway is active here.

Reaction sequence 1
1) Pyruvate <=> (S)-2-Acetolactate. (S)-2-Acetolactate + CO2 <=> 2 Pyruvate (R00226, EC 2.2.1.6). Catalysed by acetolactate synthase I/II/III large subunit: RE409_01780, RE409_12715, RE409_13515, RE409_14245, RE409_14615, RE409_17515, ilvB (RE409_20235); acetolactate synthase I/III small subunit: ilvN (RE409_20230).
2) (S)-2-Acetolactate <=> 3-Hydroxy-3-methyl-2-oxobutanoic acid (R05071, EC 1.1.1.86). Catalysed by ketol-acid reductoisomerase: ilvC (RE409_20225).
3) 3-Hydroxy-3-methyl-2-oxobutanoic acid <=> (R)-2,3-Dihydroxy-3-methylbutanoate. (R)-2,3-Dihydroxy-3-methylbutanoate + NADP+ <=> 3-Hydroxy-3-methyl-2-oxobutanoic acid + NADPH + H+ (R04440, EC 1.1.1.86). Catalysed by ketol-acid reductoisomerase: ilvC.
* Alternative to steps 2-3: (S)-2-Acetolactate => (R)-2,3-Dihydroxy-3-methylbutanoate. (R)-2,3-Dihydroxy-3-methylbutanoate + NADP+ <=> (S)-2-Acetolactate + NADPH + H+ (R04439, EC 1.1.1.86). Catalysed by ketol-acid reductoisomerase: ilvC.
4) (R)-2,3-Dihydroxy-3-methylbutanoate <=> 3-Methyl-2-oxobutanoic acid. (R)-2,3-Dihydroxy-3-methylbutanoate <=> 3-Methyl-2-oxobutanoic acid + H2O (R04441, EC 4.2.1.9). Catalysed by dihydroxy-acid dehydratase: RE409_16065, ilvD (RE409_16895).
5) 3-Methyl-2-oxobutanoic acid <=> L-Valine. L-Valine + 2-Oxoglutarate <=> 3-Methyl-2-oxobutanoic acid + L-Glutamate (R01214, EC 2.6.1.42). Catalysed by branched-chain amino acid aminotransferase: RE409_15640.
6) New starting compound: 2-Oxobutanoate <=> (S)-2-Aceto-2-hydroxybutanoate. Pyruvate + 2-Oxobutanoate <=> (S)-2-Aceto-2-hydroxybutanoate + CO2 (R08648, EC 2.2.1.6). Catalysed by acetolactate synthase I/II/III large subunit: RE409_01780, RE409_12715, RE409_13515, RE409_14245, RE409_14615, RE409_17515, ilvB; acetolactate synthase I/III small subunit: ilvN.
7) (S)-2-Aceto-2-hydroxybutanoate <=> (R)-3-Hydroxy-3-methyl-2-oxopentanoate (R05069, EC 1.1.1.86). Catalysed by ketol-acid reductoisomerase: ilvC.
8) (R)-3-Hydroxy-3-methyl-2-oxopentanoate <=> (R)-2,3-Dihydroxy-3-methylpentanoate. (R)-2,3-Dihydroxy-3-methylpentanoate + NADP+ <=> (R)-3-Hydroxy-3-methyl-2-oxopentanoate + NADPH + H+ (R05068, EC 1.1.1.86). Catalysed by ketol-acid reductoisomerase: ilvC.
9) (R)-2,3-Dihydroxy-3-methylpentanoate <=> (S)-3-Methyl-2-oxopentanoic acid. (R)-2,3-Dihydroxy-3-methylpentanoate <=> (S)-3-Methyl-2-oxopentanoic acid + H2O (R05070, EC 4.2.1.9). Catalysed by dihydroxy-acid dehydratase: RE409_16065, ilvD.
10) (S)-3-Methyl-2-oxopentanoic acid <=> L-Isoleucine. L-Isoleucine + 2-Oxoglutarate <=> (S)-3-Methyl-2-oxopentanoic acid + L-Glutamate (R02199, EC 2.6.1.42). Catalysed by branched-chain amino acid aminotransferase: RE409_15640.

Reaction sequence 2
1) 5-Phospho-alpha-D-ribose 1-diphosphate <=> 1-(5-Phospho-D-ribosyl)-ATP. 1-(5-Phospho-D-ribosyl)-ATP + Diphosphate <=> ATP + 5-Phospho-alpha-D-ribose 1-diphosphate (R01071, EC 2.4.2.17). Catalysed by ATP phosphoribosyltransferase: hisG (RE409_25945); ATP phosphoribosyltransferase regulatory subunit: RE409_25950.
2) 1-(5-Phospho-D-ribosyl)-ATP <=> Phosphoribosyl-AMP. 1-(5-Phospho-D-ribosyl)-ATP + H2O <=> Phosphoribosyl-AMP + Diphosphate (R04035, EC 3.6.1.31). Catalysed by phosphoribosyl-AMP cyclohydrolase / phosphoribosyl-ATP pyrophosphohydrolase: hisIE (RE409_25915).
3) Phosphoribosyl-AMP <=> 5-(5-Phospho-D-ribosylaminoformimino)-1-(5-phosphoribosyl)-imidazole-4-carboxamide. Phosphoribosyl-AMP + H2O <=> 5-(5-Phospho-D-ribosylaminoformimino)-1-(5-phosphoribosyl)-imidazole-4-carboxamide (R04037, EC 3.5.4.19). Catalysed by phosphoribosyl-AMP cyclohydrolase / phosphoribosyl-ATP pyrophosphohydrolase: hisIE.
4) 5-(5-Phospho-D-ribosylaminoformimino)-1-(5-phosphoribosyl)-imidazole-4-carboxamide <=> N-(5'-Phospho-D-1'-ribulosylformimino)-5-amino-1-(5''-phospho-D-ribosyl)-4-imidazolecarboxamide (R04640, EC 5.3.1.16). Catalysed by phosphoribosylformimino-5-aminoimidazole carboxamide ribotide isomerase: hisA (RE409_25925).
5) N-(5'-Phospho-D-1'-ribulosylformimino)-5-amino-1-(5''-phospho-D-ribosyl)-4-imidazolecarboxamide <=> D-erythro-1-(Imidazol-4-yl)glycerol 3-phosphate. N-(5'-Phospho-D-1'-ribulosylformimino)-5-amino-1-(5''-phospho-D-ribosyl)-4-imidazolecarboxamide + L-Glutamine <=> D-erythro-1-(Imidazol-4-yl)glycerol 3-phosphate + 1-(5'-Phosphoribosyl)-5-amino-4-imidazolecarboxamide + L-Glutamate (R04558, EC 4.3.2.10). Catalysed by imidazole glycerol-phosphate synthase subunit HisF: hisF (RE409_25920); imidazole glycerol-phosphate synthase subunit HisH: hisH (RE409_25930).
6) D-erythro-1-(Imidazol-4-yl)glycerol 3-phosphate <=> 3-(Imidazol-4-yl)-2-oxopropyl phosphate. D-erythro-1-(Imidazol-4-yl)glycerol 3-phosphate <=> 3-(Imidazol-4-yl)-2-oxopropyl phosphate + H2O (R03457, EC 4.2.1.19). Catalysed by imidazoleglycerol-phosphate dehydratase: hisB (RE409_25935).
7) 3-(Imidazol-4-yl)-2-oxopropyl phosphate <=> L-Histidinol phosphate. L-Histidinol phosphate + 2-Oxoglutarate <=> 3-(Imidazol-4-yl)-2-oxopropyl phosphate + L-Glutamate (R03243, EC 2.6.1.9). Catalysed by histidinol-phosphate aminotransferase: hisC (RE409_05880), hisC (RE409_17910).
8) L-Histidinol phosphate <=> L-Histidinol. L-Histidinol phosphate + H2O <=> L-Histidinol + Orthophosphate (R03013, EC 3.1.3.15). Catalysed by histidinol-phosphatase (PHP family): RE409_17010, hisJ (RE409_20975).
9) L-Histidinol <=> L-Histidinal. L-Histidinol + NAD+ <=> L-Histidinal + NADH + H+ (R03012, EC 1.1.1.23). Catalysed by histidinol dehydrogenase: hisD (RE409_25940).
10) L-Histidinal <=> L-Histidine. L-Histidinal + H2O + NAD+ <=> L-Histidine + NADH + H+ (R01163, EC 1.1.1.23). Catalysed by histidinol dehydrogenase: hisD.

Reaction sequence 3
1) GTP <=> 2,5-Diamino-6-(5-phospho-D-ribosylamino)pyrimidin-4(3H)-one. GTP + 4 H2O <=> Formate + 2,5-Diamino-6-(5-phospho-D-ribosylamino)pyrimidin-4(3H)-one + 2 Orthophosphate (R00425, EC 3.5.4.25). Catalysed by GTP cyclohydrolase II: RE409_10460, RE409_25235.
2) 2,5-Diamino-6-(5-phospho-D-ribosylamino)pyrimidin-4(3H)-one <=> 5-Amino-6-(5'-phosphoribosylamino)uracil. 2,5-Diamino-6-(5-phospho-D-ribosylamino)pyrimidin-4(3H)-one + H2O <=> 5-Amino-6-(5'-phosphoribosylamino)uracil + Ammonia (R03459, EC 3.5.4.26). Catalysed by diaminohydroxyphosphoribosylaminopyrimidine deaminase / 5-amino-6-(5-phosphoribosylamino)uracil reductase: ribD (RE409_25230).
3) 5-Amino-6-(5'-phosphoribosylamino)uracil <=> 5-Amino-6-(5'-phospho-D-ribitylamino)uracil. 5-Amino-6-(5'-phospho-D-ribitylamino)uracil + NADP+ <=> 5-Amino-6-(5'-phosphoribosylamino)uracil + NADPH + H+ (R03458, EC 1.1.1.193). Catalysed by diaminohydroxyphosphoribosylaminopyrimidine deaminase / 5-amino-6-(5-phosphoribosylamino)uracil reductase: ribD.
4) 5-Amino-6-(5'-phospho-D-ribitylamino)uracil <=> 5-Amino-6-(1-D-ribitylamino)uracil. 5-Amino-6-(5'-phospho-D-ribitylamino)uracil + H2O <=> 5-Amino-6-(1-D-ribitylamino)uracil + Orthophosphate (R07280, EC 3.1.3.104). Catalysed by 5-amino-6-(5-phospho-D-ribitylamino)uracil phosphatase: RE409_06735.
5) New starting compound: D-Ribulose 5-phosphate <=> L-3,4-Dihydroxybutan-2-one 4-phosphate. D-Ribulose 5-phosphate <=> L-3,4-Dihydroxybutan-2-one 4-phosphate + Formate (R07281, EC 4.1.99.12). Catalysed by 3,4-dihydroxy 2-butanone 4-phosphate synthase: ribB (RE409_02790).
6) 5-Amino-6-(1-D-ribitylamino)uracil + L-3,4-Dihydroxybutan-2-one 4-phosphate <=> 6,7-Dimethyl-8-(D-ribityl)lumazine. 5-Amino-6-(1-D-ribitylamino)uracil + L-3,4-Dihydroxybutan-2-one 4-phosphate <=> 6,7-Dimethyl-8-(D-ribityl)lumazine + 2 H2O + Orthophosphate (R04457, EC 2.5.1.78). Catalysed by 6,7-dimethyl-8-ribityllumazine synthase: ribE (RE409_02795).
7) 6,7-Dimethyl-8-(D-ribityl)lumazine <=> Riboflavin. 2 6,7-Dimethyl-8-(D-ribityl)lumazine <=> Riboflavin + 5-Amino-6-(1-D-ribitylamino)uracil (R00066, EC 2.5.1.9). Catalysed by riboflavin synthase: ribE (RE409_02785).
8) Riboflavin <=> FMN. ATP + Riboflavin <=> ADP + FMN (R00549, EC 2.7.1.26). Catalysed by riboflavin kinase: RE409_29280, RE409_29320; riboflavin kinase / FMN adenylyltransferase: ribF (RE409_09025).
9) FMN <=> FAD. ATP + FMN <=> Diphosphate + FAD (R00161, EC 2.7.7.2). Catalysed by riboflavin kinase / FMN adenylyltransferase: ribF.

Reaction sequence 4
1) Chorismate <=> Isochorismate (R01717, EC 5.4.4.2). Catalysed by menaquinone-specific isochorismate synthase: RE409_24400.
2) Isochorismate <=> 2-Succinyl-5-enolpyruvyl-6-hydroxy-3-cyclohexene-1-carboxylate. Isochorismate + 2-Oxoglutarate <=> 2-Succinyl-5-enolpyruvyl-6-hydroxy-3-cyclohexene-1-carboxylate + CO2 (R08165, EC 2.2.1.9). Catalysed by 2-succinyl-5-enolpyruvyl-6-hydroxy-3-cyclohexene-1-carboxylate synthase: menD (RE409_24395).
3) 2-Succinyl-5-enolpyruvyl-6-hydroxy-3-cyclohexene-1-carboxylate <=> (1R,6R)-6-Hydroxy-2-succinylcyclohexa-2,4-diene-1-carboxylate. 2-Succinyl-5-enolpyruvyl-6-hydroxy-3-cyclohexene-1-carboxylate <=> (1R,6R)-6-Hydroxy-2-succinylcyclohexa-2,4-diene-1-carboxylate + Pyruvate (R08166, EC 4.2.99.20). Catalysed by 2-succinyl-6-hydroxy-2,4-cyclohexadiene-1-carboxylate synthase: menH (RE409_24390).
4) (1R,6R)-6-Hydroxy-2-succinylcyclohexa-2,4-diene-1-carboxylate <=> 2-Succinylbenzoate. 2-Succinylbenzoate + H2O <=> (1R,6R)-6-Hydroxy-2-succinylcyclohexa-2,4-diene-1-carboxylate (R04031, EC 4.2.1.113). Catalysed by o-succinylbenzoate synthase: menC (RE409_05310), menC (RE409_24375).
5) 2-Succinylbenzoate <=> 2-Succinylbenzoyl-CoA. ATP + 2-Succinylbenzoate + CoA <=> AMP + Diphosphate + 2-Succinylbenzoyl-CoA (R04030, EC 6.2.1.26). Catalysed by o-succinylbenzoate---CoA ligase: RE409_24380.
6) 2-Succinylbenzoyl-CoA <=> 1,4-Dihydroxy-2-naphthoyl-CoA. 2-Succinylbenzoyl-CoA <=> 1,4-Dihydroxy-2-naphthoyl-CoA + H2O (R07263, EC 4.1.3.36). Catalysed by naphthoate synthase: menB (RE409_12325), menB (RE409_24385).
7) 1,4-Dihydroxy-2-naphthoyl-CoA <=> 1,4-Dihydroxy-2-naphthoate. 1,4-Dihydroxy-2-naphthoyl-CoA + H2O <=> 1,4-Dihydroxy-2-naphthoate + CoA (R07262, EC 3.1.2.28). Catalysed by 1,4-dihydroxy-2-naphthoyl-CoA hydrolase: RE409_25215.
8) 1,4-Dihydroxy-2-naphthoate + all-trans-Polyprenyl diphosphate <=> Demethylmenaquinol. all-trans-Polyprenyl diphosphate + 1,4-Dihydroxy-2-naphthoate <=> Demethylmenaquinol + Diphosphate + CO2 (R10757, EC 2.5.1.74). Catalysed by 1,4-dihydroxy-2-naphthoate polyprenyltransferase: RE409_24405.
9) Demethylmenaquinol <=> Menaquinol. Demethylmenaquinol + S-Adenosyl-L-methionine <=> Menaquinol + S-Adenosyl-L-homocysteine (R09736, EC 2.1.1.163). Catalysed by demethylmenaquinone methyltransferase / 2-methoxy-6-polyprenyl-1,4-benzoquinol methylase: RE409_17945.

Reaction sequence 5
1) D-Glyceraldehyde 3-phosphate + Pyruvate <=> 1-Deoxy-D-xylulose 5-phosphate. Pyruvate + D-Glyceraldehyde 3-phosphate <=> 1-Deoxy-D-xylulose 5-phosphate + CO2 (R05636, EC 2.2.1.7). Catalysed by 1-deoxy-D-xylulose-5-phosphate synthase: dxs (RE409_18620).
2) 1-Deoxy-D-xylulose 5-phosphate <=> 2-C-Methyl-D-erythritol 4-phosphate. 2-C-Methyl-D-erythritol 4-phosphate + NADP+ <=> 1-Deoxy-D-xylulose 5-phosphate + NADPH + H+ (R05688, EC 1.1.1.267). Catalysed by 1-deoxy-D-xylulose-5-phosphate reductoisomerase: dxr (RE409_08965).
3) 2-C-Methyl-D-erythritol 4-phosphate <=> 4-(Cytidine 5'-diphospho)-2-C-methyl-D-erythritol. 2-C-Methyl-D-erythritol 4-phosphate + CTP <=> 4-(Cytidine 5'-diphospho)-2-C-methyl-D-erythritol + Diphosphate (R05633, EC 2.7.7.60). Catalysed by 2-C-methyl-D-erythritol 4-phosphate cytidylyltransferase: ispD (RE409_00585).
4) 4-(Cytidine 5'-diphospho)-2-C-methyl-D-erythritol <=> 2-Phospho-4-(cytidine 5'-diphospho)-2-C-methyl-D-erythritol. 4-(Cytidine 5'-diphospho)-2-C-methyl-D-erythritol + ATP <=> 2-Phospho-4-(cytidine 5'-diphospho)-2-C-methyl-D-erythritol + ADP (R05634, EC 2.7.1.148). Catalysed by 4-diphosphocytidyl-2-C-methyl-D-erythritol kinase: ispE (RE409_00275).
5) 2-Phospho-4-(cytidine 5'-diphospho)-2-C-methyl-D-erythritol <=> 2-C-Methyl-D-erythritol 2,4-cyclodiphosphate. 2-Phospho-4-(cytidine 5'-diphospho)-2-C-methyl-D-erythritol <=> 2-C-Methyl-D-erythritol 2,4-cyclodiphosphate + CMP (R05637, EC 4.6.1.12). Catalysed by 2-C-methyl-D-erythritol 2,4-cyclodiphosphate synthase: ispF (RE409_00590).
6) 2-C-Methyl-D-erythritol 2,4-cyclodiphosphate <=> 1-Hydroxy-2-methyl-2-butenyl 4-diphosphate. 2-C-Methyl-D-erythritol 2,4-cyclodiphosphate + 2 Reduced ferredoxin <=> 1-Hydroxy-2-methyl-2-butenyl 4-diphosphate + H2O + 2 Oxidized ferredoxin (R08689, EC 1.17.7.1). Catalysed by (E)-4-hydroxy-3-methylbut-2-enyl-diphosphate synthase: ispG (RE409_18995). Alternatively: 1-Hydroxy-2-methyl-2-butenyl 4-diphosphate + H2O + Oxidized flavodoxin <=> 2-C-Methyl-D-erythritol 2,4-cyclodiphosphate + Reduced flavodoxin (R10859, EC 1.17.7.3). Catalysed by (E)-4-hydroxy-3-methylbut-2-enyl-diphosphate synthase: ispG.
7) 1-Hydroxy-2-methyl-2-butenyl 4-diphosphate <=> Isopentenyl diphosphate. 1-Hydroxy-2-methyl-2-butenyl 4-diphosphate + 2 Reduced ferredoxin + 2 H+ <=> Isopentenyl diphosphate + 2 Oxidized ferredoxin + H2O (R05884, EC 1.17.7.4). Catalysed by 4-hydroxy-3-methylbut-2-en-1-yl diphosphate reductase: RE409_19045.
8) Isopentenyl diphosphate <=> Dimethylallyl diphosphate (R01123, EC 5.3.3.2). Catalysed by isopentenyl-diphosphate Delta-isomerase: fni (RE409_18020).

Reaction sequence 6
1) L-Aspartate <=> 4-Phospho-L-aspartate. ATP + L-Aspartate <=> ADP + 4-Phospho-L-aspartate (R00480, EC 2.7.2.4). Catalysed by aspartate kinase: RE409_02550, dapG (RE409_09070), RE409_20395.
2) 4-Phospho-L-aspartate <=> L-Aspartate 4-semialdehyde. L-Aspartate 4-semialdehyde + Orthophosphate + NADP+ <=> 4-Phospho-L-aspartate + NADPH + H+ (R02291, EC 1.2.1.11). Catalysed by aspartate-semialdehyde dehydrogenase: asd (RE409_09065).
3) L-Aspartate 4-semialdehyde <=> (2S,4S)-4-Hydroxy-2,3,4,5-tetrahydrodipicolinate. L-Aspartate 4-semialdehyde + Pyruvate <=> (2S,4S)-4-Hydroxy-2,3,4,5-tetrahydrodipicolinate + H2O (R10147, EC 4.3.3.7). Catalysed by 4-hydroxy-tetrahydrodipicolinate synthase: dapA (RE409_09075).
4) (2S,4S)-4-Hydroxy-2,3,4,5-tetrahydrodipicolinate <=> 2,3,4,5-Tetrahydrodipicolinate. 2,3,4,5-Tetrahydrodipicolinate + NAD+ + H2O <=> (2S,4S)-4-Hydroxy-2,3,4,5-tetrahydrodipicolinate + NADH + H+ (R04198, EC 1.17.1.8). Catalysed by 4-hydroxy-tetrahydrodipicolinate reductase: dapB (RE409_17840). Alternatively: 2,3,4,5-Tetrahydrodipicolinate + NADP+ + H2O <=> (2S,4S)-4-Hydroxy-2,3,4,5-tetrahydrodipicolinate + NADPH + H+ (R04199, EC 1.17.1.8). Catalysed by 4-hydroxy-tetrahydrodipicolinate reductase: dapB.
5) 2,3,4,5-Tetrahydrodipicolinate <=> LL-2,6-Diaminoheptanedioate. LL-2,6-Diaminoheptanedioate + 2-Oxoglutarate <=> 2,3,4,5-Tetrahydrodipicolinate + L-Glutamate + H2O (R07613, EC 2.6.1.83). Catalysed by LL-diaminopimelate aminotransferase: RE409_03320, RE409_13510.
6) LL-2,6-Diaminoheptanedioate <=> meso-2,6-Diaminoheptanedioate (R02735, EC 5.1.1.7). Catalysed by diaminopimelate epimerase: dapF (RE409_16480).
7) meso-2,6-Diaminoheptanedioate <=> L-Lysine. meso-2,6-Diaminoheptanedioate <=> L-Lysine + CO2 (R00451, EC 4.1.1.20). Catalysed by diaminopimelate decarboxylase: lysA (RE409_18245).

Reaction sequence 7
1) L-Glutamyl-tRNA(Glu) <=> (S)-4-Amino-5-oxopentanoate. L-Glutamyl-tRNA(Glu) + NADPH + H+ <=> (S)-4-Amino-5-oxopentanoate + tRNA(Glu) + NADP+ (R04109, EC 1.2.1.70). Catalysed by glutamyl-tRNA reductase: hemA (RE409_20165).
2) (S)-4-Amino-5-oxopentanoate <=> 5-Aminolevulinate. 5-Aminolevulinate <=> (S)-4-Amino-5-oxopentanoate (R02272, EC 5.4.3.8). Catalysed by glutamate-1-semialdehyde 2,1-aminomutase: RE409_03615, hemL (RE409_20140).
3) 5-Aminolevulinate <=> Porphobilinogen. 2 5-Aminolevulinate <=> Porphobilinogen + 2 H2O (R00036, EC 4.2.1.24). Catalysed by porphobilinogen synthase: hemB (RE409_20145).
4) Porphobilinogen <=> Hydroxymethylbilane. 4 Porphobilinogen + H2O <=> Hydroxymethylbilane + 4 Ammonia (R00084, EC 2.5.1.61). Catalysed by hydroxymethylbilane synthase: hemC (RE409_20155).
5) Hydroxymethylbilane <=> Uroporphyrinogen III. Hydroxymethylbilane <=> Uroporphyrinogen III + H2O (R03165, EC 4.2.1.75). Catalysed by uroporphyrinogen-III synthase: RE409_20150, RE409_21280; uroporphyrinogen III methyltransferase / synthase: cobA (RE409_21275).
6) Uroporphyrinogen III <=> Precorrin 2. 2 S-Adenosyl-L-methionine + Uroporphyrinogen III <=> 2 S-Adenosyl-L-homocysteine + Precorrin 2 (R03194, EC 2.1.1.107). Catalysed by uroporphyrin-III C-methyltransferase: cobA (RE409_12265), cobA (RE409_15515); uroporphyrinogen III methyltransferase / synthase: cobA.
7) Precorrin 2 <=> Sirohydrochlorin. Precorrin 2 + NAD+ <=> Sirohydrochlorin + NADH + H+ (R03947, EC 1.3.1.76). Catalysed by precorrin-2 dehydrogenase: RE409_15505.
8) Sirohydrochlorin <=> Siroheme. Siroheme + 2 H+ <=> Fe2+ + Sirohydrochlorin (R02864, EC 4.99.1.4). Catalysed by sirohydrochlorin ferrochelatase: RE409_15510.

Reaction sequence 8
1) Phosphoenolpyruvate + D-Erythrose 4-phosphate <=> 2-Dehydro-3-deoxy-D-arabino-heptonate 7-phosphate. Phosphoenolpyruvate + D-Erythrose 4-phosphate + H2O <=> 2-Dehydro-3-deoxy-D-arabino-heptonate 7-phosphate + Orthophosphate (R01826, EC 2.5.1.54). Catalysed by 3-deoxy-7-phosphoheptulonate synthase / chorismate mutase: RE409_21035.
2) 2-Dehydro-3-deoxy-D-arabino-heptonate 7-phosphate <=> 3-Dehydroquinate. 2-Dehydro-3-deoxy-D-arabino-heptonate 7-phosphate <=> 3-Dehydroquinate + Orthophosphate (R03083, EC 4.2.3.4). Catalysed by 3-dehydroquinate synthase: aroB (RE409_17920).
3) 3-Dehydroquinate <=> 3-Dehydroshikimate. 3-Dehydroquinate <=> 3-Dehydroshikimate + H2O (R03084, EC 4.2.1.10). Catalysed by 3-dehydroquinate dehydratase I: aroD (RE409_01945); 3-dehydroquinate dehydratase II: aroQ (RE409_18720).
4) 3-Dehydroshikimate <=> Shikimate. Shikimate + NADP+ <=> 3-Dehydroshikimate + NADPH + H+ (R02413, EC 1.1.1.25). Catalysed by shikimate dehydrogenase: aroE (RE409_19315).
5) Shikimate <=> Shikimate 3-phosphate. ATP + Shikimate <=> ADP + Shikimate 3-phosphate (R02412, EC 2.7.1.71). Catalysed by shikimate kinase: RE409_01965.
6) Shikimate 3-phosphate <=> 5-O-(1-Carboxyvinyl)-3-phosphoshikimate. Phosphoenolpyruvate + Shikimate 3-phosphate <=> Orthophosphate + 5-O-(1-Carboxyvinyl)-3-phosphoshikimate (R03460, EC 2.5.1.19). Catalysed by 3-phosphoshikimate 1-carboxyvinyltransferase: aroA (RE409_17900).
7) 5-O-(1-Carboxyvinyl)-3-phosphoshikimate <=> Chorismate. 5-O-(1-Carboxyvinyl)-3-phosphoshikimate <=> Chorismate + Orthophosphate (R01714, EC 4.2.3.5). Catalysed by chorismate synthase: aroC (RE409_17925).

Reaction sequence 9
1) Chorismate <=> Anthranilate. Chorismate + Ammonia <=> Anthranilate + Pyruvate + H2O (R00985, EC 4.1.3.27). Catalysed by anthranilate synthase component I: trpE (RE409_07990); anthranilate synthase component II: RE409_07995. Alternatively: Chorismate + L-Glutamine <=> Anthranilate + Pyruvate + L-Glutamate (R00986, EC 4.1.3.27). Catalysed by anthranilate synthase component I: trpE; anthranilate synthase component II: RE409_07995.
2) Anthranilate <=> N-(5-Phospho-D-ribosyl)anthranilate. N-(5-Phospho-D-ribosyl)anthranilate + Diphosphate <=> Anthranilate + 5-Phospho-alpha-D-ribose 1-diphosphate (R01073, EC 2.4.2.18). Catalysed by anthranilate phosphoribosyltransferase: trpD (RE409_08000).
3) N-(5-Phospho-D-ribosyl)anthranilate <=> 1-(2-Carboxyphenylamino)-1-deoxy-D-ribulose 5-phosphate (R03509, EC 5.3.1.24). Catalysed by phosphoribosylanthranilate isomerase: RE409_08010.
4) 1-(2-Carboxyphenylamino)-1-deoxy-D-ribulose 5-phosphate <=> Indoleglycerol phosphate. 1-(2-Carboxyphenylamino)-1-deoxy-D-ribulose 5-phosphate <=> Indoleglycerol phosphate + CO2 + H2O (R03508, EC 4.1.1.48). Catalysed by indole-3-glycerol phosphate synthase: trpC (RE409_08005).
5) Indoleglycerol phosphate <=> L-Tryptophan. L-Serine + Indoleglycerol phosphate <=> L-Tryptophan + D-Glyceraldehyde 3-phosphate + H2O (R02722, EC 4.2.1.20). Catalysed by tryptophan synthase alpha chain: trpA (RE409_08020); tryptophan synthase beta chain: trpB (RE409_06600), trpB (RE409_08015).

Reaction sequence 10
1) Acetyl-CoA + Oxaloacetate <=> Citrate. Citrate + CoA <=> Acetyl-CoA + H2O + Oxaloacetate (R00351, EC 2.3.3.5). Catalysed by 2-methylcitrate synthase: citZ (RE409_20735).
2) Citrate <=> cis-Aconitate. Citrate <=> cis-Aconitate + H2O (R01325, EC 4.2.1.3). Catalysed by aconitate hydratase A / 2-methylisocitrate dehydratase: acnA (RE409_12420).
3) cis-Aconitate <=> Isocitrate. Isocitrate <=> cis-Aconitate + H2O (R01900, EC 4.2.1.3). Catalysed by aconitate hydratase A / 2-methylisocitrate dehydratase: acnA.
4) Isocitrate <=> Glyoxylate. Isocitrate <=> Succinate + Glyoxylate (R00479, EC 4.1.3.1). Catalysed by isocitrate/methylisocitrate lyase: aceA (RE409_20750).
5) Acetyl-CoA + Glyoxylate <=> (S)-Malate. (S)-Malate + CoA <=> Acetyl-CoA + H2O + Glyoxylate (R00472, EC 2.3.3.9). Catalysed by malate synthase: aceB (RE409_20755).
6) (S)-Malate <=> Oxaloacetate. (S)-Malate + NAD+ <=> Oxaloacetate + NADH + H+ (R00342, EC 1.1.1.37). Catalysed by malate dehydrogenase: mdh (RE409_20725).

Reaction sequence 11
1) L-Aspartate <=> 4-Phospho-L-aspartate. Reaction R00480 (RE409_02550, dapG, RE409_20395), as in step 1 of reaction sequence 6.
2) 4-Phospho-L-aspartate <=> L-Aspartate 4-semialdehyde. Reaction R02291 (asd), as in step 2 of reaction sequence 6.
3) L-Aspartate 4-semialdehyde <=> L-Homoserine. L-Homoserine + NAD+ <=> L-Aspartate 4-semialdehyde + NADH + H+ (R01773, EC 1.1.1.3). Catalysed by homoserine dehydrogenase: RE409_25330. Alternatively: L-Homoserine + NADP+ <=> L-Aspartate 4-semialdehyde + NADPH + H+ (R01775, EC 1.1.1.3). Catalysed by homoserine dehydrogenase: RE409_25330.
4) L-Homoserine <=> O-Phospho-L-homoserine. ATP + L-Homoserine <=> ADP + O-Phospho-L-homoserine (R01771, EC 2.7.1.39). Catalysed by homoserine kinase: thrB (RE409_25320).
5) O-Phospho-L-homoserine <=> L-Threonine. O-Phospho-L-homoserine + H2O <=> L-Threonine + Orthophosphate (R01466, EC 4.2.3.1). Catalysed by threonine synthase: thrC (RE409_25325).

Reaction sequence 12
1) L-Valine <=> 3-Methyl-2-oxobutanoic acid. Reaction R01214 (RE409_15640), as in step 5 of reaction sequence 1.
2) 3-Methyl-2-oxobutanoic acid <=> 2-Dehydropantoate. 5,10-Methylenetetrahydrofolate + 3-Methyl-2-oxobutanoic acid + H2O <=> Tetrahydrofolate + 2-Dehydropantoate (R01226, EC 2.1.2.11). Catalysed by 3-methyl-2-oxobutanoate hydroxymethyltransferase: panB (RE409_17810).
3) 2-Dehydropantoate <=> (R)-Pantoate. (R)-Pantoate + NADP+ <=> 2-Dehydropantoate + NADPH + H+ (R02472, EC 1.1.1.169). Catalysed by 2-dehydropantoate 2-reductase: RE409_02650, RE409_08240.
4) New starting compound: L-Aspartate <=> beta-Alanine. L-Aspartate <=> beta-Alanine + CO2 (R00489, EC 4.1.1.11). Catalysed by aspartate 1-decarboxylase: panD (RE409_17800).
5) (R)-Pantoate + beta-Alanine <=> Pantothenate. ATP + (R)-Pantoate + beta-Alanine <=> AMP + Diphosphate + Pantothenate (R02473, EC 6.3.2.1). Catalysed by pantoate--beta-alanine ligase: panC (RE409_17805).

Reaction sequence 13
1) 3-Methyl-2-oxobutanoic acid + Acetyl-CoA <=> alpha-Isopropylmalate. alpha-Isopropylmalate + CoA <=> Acetyl-CoA + 3-Methyl-2-oxobutanoic acid + H2O (R01213, EC 2.3.3.13). Catalysed by 2-isopropylmalate synthase: RE409_20220.
2) alpha-Isopropylmalate <=> (2R,3S)-3-Isopropylmalate. alpha-Isopropylmalate <=> 2-Isopropylmaleate + H2O (R03968, EC 4.2.1.33). Catalysed by 3-isopropylmalate/(R)-2-methylmalate dehydratase large subunit: leuC (RE409_20210), RE409_29295; 3-isopropylmalate/(R)-2-methylmalate dehydratase small subunit: leuD (RE409_20205), RE409_29300. Then: (2R,3S)-3-Isopropylmalate <=> 2-Isopropylmaleate + H2O (R04001, EC 4.2.1.33). Catalysed by 3-isopropylmalate/(R)-2-methylmalate dehydratase large subunit: leuC, RE409_29295; 3-isopropylmalate/(R)-2-methylmalate dehydratase small subunit: leuD, RE409_29300.
3) (2R,3S)-3-Isopropylmalate => 4-Methyl-2-oxopentanoate. (2R,3S)-3-Isopropylmalate + NAD+ <=> (2S)-2-Isopropyl-3-oxosuccinate + NADH + H+ (R04426, EC 1.1.1.85). Catalysed by 3-isopropylmalate dehydrogenase: leuB (RE409_20215). Then: 4-Methyl-2-oxopentanoate + CO2 <=> (2S)-2-Isopropyl-3-oxosuccinate (R01652). Non-enzymatic.

Reaction sequence 14
1) D-Glucose 1-phosphate <=> dTDP-glucose. dTTP + D-Glucose 1-phosphate <=> Diphosphate + dTDP-glucose (R02328, EC 2.7.7.24). Catalysed by glucose-1-phosphate thymidylyltransferase: rfbA (RE409_29820).
2) dTDP-glucose <=> dTDP-4-oxo-6-deoxy-D-glucose. dTDP-glucose <=> dTDP-4-oxo-6-deoxy-D-glucose + H2O (R06513, EC 4.2.1.46). Catalysed by dTDP-glucose 4,6-dehydratase: rfbB (RE409_29815).
3) dTDP-4-oxo-6-deoxy-D-glucose <=> dTDP-4-dehydro-beta-L-rhamnose (R06514, EC 5.1.3.13). Catalysed by dTDP-4-dehydrorhamnose 3,5-epimerase: RE409_29805.
4) dTDP-4-dehydro-beta-L-rhamnose <=> dTDP-L-rhamnose. dTDP-L-rhamnose + NADP+ <=> dTDP-4-dehydro-beta-L-rhamnose + NADPH + H+ (R02777, EC 1.1.1.133). Catalysed by dTDP-4-dehydrorhamnose reductase: rfbD (RE409_29810).

Reaction sequence 15
1) Dimethylallyl diphosphate + Isopentenyl diphosphate <=> Geranyl diphosphate. Dimethylallyl diphosphate + Isopentenyl diphosphate <=> Diphosphate + Geranyl diphosphate (R01658, EC 2.5.1.1). Catalysed by geranylgeranyl diphosphate synthase, type II: RE409_18625.
2) Geranyl diphosphate + Isopentenyl diphosphate <=> trans,trans-Farnesyl diphosphate. Geranyl diphosphate + Isopentenyl diphosphate <=> Diphosphate + trans,trans-Farnesyl diphosphate (R02003, EC 2.5.1.10). Catalysed by geranylgeranyl diphosphate synthase, type II: RE409_18625.
3) trans,trans-Farnesyl diphosphate + Isopentenyl diphosphate <=> Geranylgeranyl diphosphate. trans,trans-Farnesyl diphosphate + Isopentenyl diphosphate <=> Diphosphate + Geranylgeranyl diphosphate (R02061, EC 2.5.1.29). Catalysed by geranylgeranyl diphosphate synthase, type II: RE409_18625.

Reaction sequence 16
1) L-Serine <=> O-Acetyl-L-serine. L-Serine + Acetyl-CoA <=> O-Acetyl-L-serine + CoA (R00586, EC 2.3.1.30). Catalysed by serine O-acetyltransferase: cysE (RE409_00600).
2) O-Acetyl-L-serine + Hydrogen sulfide <=> L-Cysteine. O-Acetyl-L-serine + Hydrogen sulfide <=> L-Cysteine + Acetate (R00897, EC 2.5.1.47). Catalysed by cysteine synthase: cysK (RE409_00440), cysK (RE409_06370).

Reaction sequence 17 (genes listed for only part of it)
1) L-Glutamate <=> L-Glutamyl-tRNA(Glu). Reaction R05578. No gene is listed for this step.
2) L-Glutamyl-tRNA(Glu) <=> (S)-4-Amino-5-oxopentanoate. Reaction R04109 (hemA), as in step 1 of reaction sequence 7.
3) (S)-4-Amino-5-oxopentanoate <=> 5-Aminolevulinate. Reaction R02272 (RE409_03615, hemL), as in step 2 of reaction sequence 7.

The pathway described above: Biosynthesis of secondary metabolites - Peribacillus sp. R9-11
KEGG pathway peri01110
Class: Pathway map
